Glycine, serine, alanine, and threonine metabolism in Isoptericola variabilis 225
Subsystem of EMBL GEMs Isoptericola variabilis 225, a genome-scale metabolic model of Isoptericola variabilis 225. It holds 3 reactions and 2 genes.
The model file names no subsystems; reactions are grouped by the subsystem or pathway that their identifiers have in BiGG, VMH, KEGG or MetaCyc, so a group may be only a fragment of its pathway.

- L-Homoserine + Nicotinamide adenine dinucleotide ⇌ L-Aspartate 4-semialdehyde + H+ + Nicotinamide adenine dinucleotide - reduced in the cytosol. HSDx (EC 1.1.1.3), encoded by WP_013839426.1.
- L-Allo-threonine → Acetaldehyde + Glycine in the cytosol. L-allo-Threonine Aldolase (EC 4.1.2.5), encoded by WP_013837354.1.
- L-Threonine → Acetaldehyde + Glycine in the cytosol. Threonine aldolase (EC 4.1.2.5), encoded by WP_013837354.1.

Genes: WP_013839426.1, WP_013837354.1